Path2Models BMID000000142444: D-Glutamine and D-glutamate metabolism
Organism: Alcanivorax dieselolei (strain DSM 16502 / CGMCC 1.3690 / B-5)
6 reactions and 9 genes.
The model assigns no subsystems; reactions are grouped by the KEGG pathway of their KEGG reaction, so a group may be only a fragment of its pathway. Arrows are two-way because the pipeline did not curate directions.

- H(+) + ADP + phosphate + UDP-N-acetylmuramoyl-L-alanyl-D-glutamate(4-) <-> UDP-N-acetylmuramoyl-L-alaninate(3-) + ATP + D-glutamate in the intracellular. UDP-N-acetylmuramoyl-L-alanine:D-glutamate ligase(ADP-forming) (EC 6.3.2.9), encoded by B5T_03490. KEGG R02783.
- L-glutamate <-> D-glutamate in the intracellular. glutamate racemase (EC 5.1.1.3), encoded by B5T_01151. KEGG R00260.
- H(+) + UDP-N-acetylmuramoyl-L-alaninate(3-) + ADP + phosphate <-> ATP + L-alanine zwitterion + UDP-N-acetyl-alpha-D-muramate in the intracellular. UDP-N-acetylmuramate:L-alanine ligase (ADP-forming) (EC 6.3.2.8), encoded by B5T_03487. KEGG R03193.
- H2O + L-glutamine zwitterion <-> NH4(+) + L-glutamate in the intracellular. L-Glutamine amidohydrolase (EC 1.4.1.13, 1.4.7.1, 3.5.1.2, 3.5.1.38, 4.3.3.6, 6.3.5.4, 6.3.5.5), encoded by B5T_00621. KEGG R00256.
- H2O + NADP(+) + L-glutamate <-> H(+) + NH4(+) + 2-oxoglutarate + NADPH in the intracellular. L-Glutamate:NADP+ oxidoreductase (deaminating) (EC 1.4.1.13, 1.4.1.2, 1.4.1.3, 1.4.1.4), encoded by B5T_04438 or B5T_00409 or B5T_01761 or B5T_03965 or B5T_03966. KEGG R00248.
- H2O + NAD(+) + L-glutamate <-> H(+) + NADH(2-) + NH4(+) + 2-oxoglutarate in the intracellular. L-glutamate:NAD+ oxidoreductase (deaminating) (EC 1.4.1.2, 1.4.1.3, 1.4.1.4), encoded by B5T_04438 or B5T_00409 or B5T_01761 or B5T_03965 or B5T_03966. KEGG R00243.

Genes: B5T_04438, B5T_00409, B5T_01761, B5T_03965, B5T_03966, B5T_03487, B5T_03490, B5T_01151, B5T_00621